iCS1224 (zoey-rw/soil_microbe_GEMs): Pyrimidine metabolism
Organism: an organism or community that the file does not name
49 reactions and 45 genes.
The model file names no subsystems; reactions are grouped by the subsystem or pathway that their identifiers have in BiGG, VMH, KEGG or MetaCyc, so a group may be only a fragment of its pathway.

1. 5,6-dihydrouracil oxidoreductase (rxn00719), EC 1.3.1.1
   NAD + Hydrouracil <-> NADH + H+ + Uracil  (cytosol_0)
   Genes: RL_RS19115 and RL_RS19120

2. UMP:pyrophosphate phosphoribosyltransferase (rxn00711), EC 2.4.2.9
   Uracil + PRPP -> PPi + UMP  (cytosol_0)
   Genes: RL_RS01085

3. uridylate kinase: UMP (rxn00119), EC 2.7.4.14
   ATP + UMP <-> ADP + UDP  (cytosol_0)
   Genes: RL_RS11515
   Note: Gene required for growth on minimal media

4. Uridine 5'-monophosphate phosphohydrolase (rxn00708), EC 3.1.3.5
   H2O + UMP -> Phosphate + Uridine  (cytosol_0)
   Genes: RL_RS21030 or RL_RS10640 or RL_RS02290

5. uridine 5'-phosphotransferase (rxn00709), EC 2.7.1.48
   ATP + Uridine -> ADP + H+ + UMP  (cytosol_0)
   Genes: unknown gene

6. Uridine ribohydrolase (rxn00797), EC 3.2.2.3
   H2O + Uridine -> Uracil + D-Ribose  (cytosol_0)
   Genes: RL_RS14585 or RL_RS01995 or RL_RS33815 or RL_RS20040

7. deoxyuridine:orthophosphate 2-deoxy-D-ribosyltransferase (rxn01799), EC 2.4.2.1
   Phosphate + Deoxyuridine <-> Uracil + deoxyribose-1-phosphate  (cytosol_0)
   Genes: RL_RS01075

8. thymidine deoxyribosyltransferase (rxn01146), EC 2.4.2.4
   Phosphate + Thymidine <-> Thymine + deoxyribose-1-phosphate  (cytosol_0)
   Genes: RL_RS01075

9. 5,6-dihydrothymine dehydrogenase (rxn01028), EC 1.3.1.2
   NADP + Dihydrothymine <-> NADPH + H+ + Thymine  (cytosol_0)
   Genes: RL_RS19120

10. 5,6-Dihydrouracil amidohydrolase (rxn01626), EC 3.5.2.2
   H2O + Hydrouracil -> H+ + 3-Ureidopropanoate  (cytosol_0)
   Genes: RL_RS23125 or RL_RS33565 or RL_RS19170

11. 3-ureidopropanoate amidohydrolase (rxn00654), EC 3.5.1.6
   H2O + 2 H+ + 3-Ureidopropanoate -> CO2 + NH3 + beta-Alanine  (cytosol_0)
   Genes: RL_RS01915 or RL_RS19160 or RL_RS33725

12. 5,6-dihydrothymine deaminase (rxn02190), EC 3.5.2.2
   H2O + Dihydrothymine -> H+ + 3-Ureidoisobutyrate  (cytosol_0)
   Genes: RL_RS23125 or RL_RS19170 or RL_RS33565

13. 3-ureidoisobutyrate deaminase (rxn03188), EC 3.5.1.6
   H2O + 2 H+ + 3-Ureidoisobutyrate -> CO2 + NH3 + 3-Aminoisobutanoate  (cytosol_0)
   Genes: RL_RS19160

14. nucleoside diphosphate kinase: UDP (rxn00117), EC 2.7.4.6
   ATP + UDP <-> ADP + UTP  (cytosol_0)
   Genes: RL_RS08190
   Note: Gene non-essential for growth on minimal media

15. Uridine triphosphate pyrophosphohydrolase (rxn00463), EC 3.6.1.19
   H2O + UTP -> PPi + H+ + UMP  (cytosol_0)
   Genes: RL_RS11825

16. CTP synthetase (rxn00412), EC 6.3.4.2
   H2O + ATP + L-Glutamine + UTP -> ADP + Phosphate + L-Glutamate + CTP + 2 H+  (cytosol_0)
   Genes: RL_RS12935
   Note: Gene required for growth on minimal media

17. CTP diphosphohydrolase (diphosphate-forming) (rxn00367), EC 3.6.1.-
   H2O + CTP -> PPi + CMP + H+  (cytosol_0)
   Genes: RL_RS11825

18. CTP aminohydrolase (rxn00407), EC 3.5.4.13
   H2O + CTP + H+ -> NH3 + UTP  (cytosol_0)
   Genes: RL_RS02915

19. nucleoside diphosphate kinase: CDP (rxn00409), EC 2.7.4.6
   ATP + CDP <-> ADP + CTP  (cytosol_0)
   Genes: RL_RS08190
   Note: Gene non-essential for growth on minimal media

20. Cytidine-5'-monophosphate phosphohydrolase (rxn00363), EC 3.1.3.5
   H2O + CMP -> Phosphate + Cytidine  (cytosol_0)
   Genes: RL_RS21030 and RL_RS10640 or RL_RS24250

21. cytidine hydrolase (rxn01541), EC 3.2.2.3
   H2O + Cytidine -> D-Ribose + Cytosine  (cytosol_0)
   Genes: RL_RS14585 or RL_RS01995 or RL_RS33815 or RL_RS20040

22. Cytosine aminohydrolase (rxn00717), EC 3.5.4.1
   H2O + H+ + Cytosine -> NH3 + Uracil  (cytosol_0)
   Genes: RL_RS32825 or RL_RS26875 or RL_RS34465

23. Cytidine aminohydrolase (rxn01368), EC 3.5.4.5
   H2O + H+ + Cytidine -> NH3 + Uridine  (cytosol_0)
   Genes: RL_RS01060

24. cytidylate kinase - CMP (rxn00364), EC 2.7.4.14
   ATP + CMP <-> ADP + CDP  (cytosol_0)
   Genes: RL_RS00570
   Note: Gene required for growth on minimal media

25. ribonucleotide reductase: CDP (rxn06076), EC 1.17.4.1
   H+ + CDP + trdrd -> H2O + dCDP + trdox  (cytosol_0)
   Genes: RL_RS10110
   Note: Gene required for growth on minimal media

26. ATP:dCMP phosphotransferase (rxn01219), EC 2.7.4.25
   ATP + dCMP <-> ADP + dCDP  (cytosol_0)
   Genes: RL_RS00570
   Note: Gene required for growth on minimal media

27. nucleoside diphosphate kinase: dCDP (rxn01673), EC 2.7.4.6
   ATP + dCDP <-> ADP + dCTP  (cytosol_0)
   Genes: RL_RS08190
   Note: Gene non-essential for growth on minimal media

28. dCTP nucleotidohydrolase (rxn01222), EC 3.6.1.12
   H2O + dCTP -> PPi + H+ + dCMP  (cytosol_0)
   Genes: RL_RS11825

29. 2'-Deoxycytidine 5'-monophosphate phosphohydrolase (rxn01218), EC 3.1.3.5
   H2O + dCMP -> Phosphate + Deoxycytidine  (cytosol_0)
   Genes: RL_RS21030 or RL_RS10640 or RL_RS02290

30. Deoxycytidine aminohydrolase (rxn01800), EC 3.5.4.14
   H2O + H+ + Deoxycytidine -> NH3 + Deoxyuridine  (cytosol_0)
   Genes: RL_RS32825 or RL_RS26875 or RL_RS34465

31. ATP:deoxyuridine 5'-phosphotransferase (rxn01518), EC 2.7.1.21
   ATP + Deoxyuridine -> ADP + H+ + dUMP  (cytosol_0)
   Genes: RL_RS18185

32. uridylate kinase: dUMP (rxn01517), EC 2.7.4.4
   ATP + dUMP <-> ADP + dUDP  (cytosol_0)
   Genes: RL_RS12755
   Note: Gene required for growth on minimal media

33. nucleoside diphosphate kinase: dUDP (rxn01678), EC 2.7.4.6
   ATP + dUDP <-> ADP + dUTP  (cytosol_0)
   Genes: RL_RS08190
   Note: Gene non-essential for growth on minimal media

34. dUTP nucleotidohydrolase (rxn01519), EC 3.6.1.19
   H2O + dUTP -> PPi + H+ + dUMP  (cytosol_0)
   Genes: RL_RS01805
   Note: Gene required for growth on minimal media

35. thymidylate synthase (rxn01520), EC 2.1.1.45
   5-10-Methylenetetrahydrofolate + dUMP -> dTMP + Dihydrofolate  (cytosol_0)
   Genes: RL_RS16780
   Note: Gene required for growth on minimal media

36. dTMP phosphatase (rxn01145), EC 3.1.3.35
   H2O + dTMP -> Phosphate + Thymidine  (cytosol_0)
   Genes: RL_RS21030 or RL_RS10640 or RL_RS02290

37. ATP:thymidine 5'-phosphotransferase (rxn01143), EC 2.7.1.21
   ATP + Thymidine -> ADP + H+ + dTMP  (cytosol_0)
   Genes: RL_RS18185

38. thymidylate kinase: dTMP (rxn01513), EC 2.7.4.12
   ATP + dTMP <-> ADP + dTDP  (cytosol_0)
   Genes: RL_RS12755
   Note: Gene required for growth on minimal media

39. nucleoside diphosphate kinase: dTDP (rxn01512), EC 2.7.4.6
   ATP + dTDP <-> ADP + TTP  (cytosol_0)
   Genes: RL_RS08190
   Note: Gene non-essential for growth on minimal media

40. 5'-nucleotidase (dUMP) (rxn01521), EC 3.1.3.5
   H2O + dUMP -> Phosphate + Deoxyuridine  (cytosol_0)
   Genes: RL_RS21030 or RL_RS10640 or RL_RS24250

41. dCTP aminohydrolase (rxn01672), EC 3.5.4.13
   H2O + H+ + dCTP -> NH3 + dUTP  (cytosol_0)
   Genes: RL_RS02915
   Note: Gene non-essential for growth on minimal media

42. thioredoxin reductase (rxn05289), EC 1.6.4.5
   NADPH + trdox -> NADP + trdrd  (cytosol_0)
   Genes: RL_RS17660
   Note: Genes required for growth on minimal media

43. ribonucleotide reductase: UDP (rxn06075), EC 1.17.4.1
   UDP + H+ + trdrd -> H2O + dUDP + trdox  (cytosol_0)
   Genes: (RL_RS21950 and RL_RS21945 and RL_RS21955) or RL_RS10110

44. carbamoyl phosphate synthase (rxn00414), EC 6.3.5.5
   H2O + 2 ATP + L-Glutamine + H2CO3 -> 2 ADP + Phosphate + L-Glutamate + 2 H+ + Carbamoylphosphate  (cytosol_0)
   Genes: RL_RS17615 and RL_RS17575
   Note: Genes required for growth on minimal media

45. aspartate carbamoyltransferase (rxn01018), EC 2.1.3.2
   L-Aspartate + Carbamoylphosphate -> Phosphate + H+ + N-Carbamoyl-L-aspartate  (cytosol_0)
   Genes: RL_RS09045 and RL_RS09040
   Note: Genes required for growth on minimal media

46. dihydroorotase (rxn01465), EC 3.5.2.3
   H2O + S-Dihydroorotate <-> H+ + N-Carbamoyl-L-aspartate  (cytosol_0)
   Genes: RL_RS02580 and RL_RS09040
   Note: Genes required for growth on minimal media

47. dihydroorotate dehydrogenase (rxn01360), EC 1.3.3.1
   O2 + S-Dihydroorotate -> H2O2 + Orotate  (cytosol_0)
   Genes: RL_RS03005
   Note: Gene required for growth on minimal media (growth defects on glucose/21% O2 and succinate/1% O2)

48. orotate phosphoribosyltransferase (rxn01362), EC 2.4.2.10
   PRPP + Orotate <-> PPi + Orotidylic acid  (cytosol_0)
   Genes: RL_RS02620
   Note: Insertions in this gene only detrimental in minimal media with glucose at 21% O2

49. orotidine 5-phosphate decarboxylase (rxn00710), EC 4.1.1.23
   H+ + Orotidylic acid -> CO2 + UMP  (cytosol_0)
   Genes: RL_RS01730
   Note: Gene non-essential for growth on minimal media